Nucleotide interconversion in Staphylococcus arlettae CVD059
Subsystem of AGORA 1.03 Staphylococcus arlettae CVD059, a genome-scale metabolic model of Staphylococcus arlettae CVD059. It holds 66 reactions and 37 genes.

1. 2,3-Cyclic UMP 3-nucleotidohydrolase (23PDE2)
   2,3-cyclic UMP(1-) + Water => 3-UMP(2-) + proton  (cytosol)
   Genes: g.25560.CDS.1445

2. 2,3-Cyclic CMP 3-nucleotidohydrolase (23PDE4)
   2,3-Cyclic CMP + Water => 3-cmp + proton  (cytosol)
   Genes: g.25560.CDS.1445

3. 2,3-Cyclic AMP 3-nucleotidohydrolase (23PDE7)
   2,3-Cyclic AMP + Water => 3-AMP(2-) + proton  (cytosol)
   Genes: g.25560.CDS.1445

4. 2,3-Cyclic GMP 3-nucleotidohydrolase (23PDE9)
   2,3-Cyclic GMP + Water => 3-GMP + proton  (cytosol)
   Genes: g.25560.CDS.1445

5. deoxycytidine kinase (ADAD)
   ATP + Deoxycytidine <=> ADP + dCMP + proton  (cytosol)

6. Cytidylate Kinase (dCMP) (CYTK2), EC 2.7.4.13, 2.7.4.14, 2.7.4.25
   ATP + dCMP <=> ADP + dCDP  (cytosol)
   Genes: g.25560.CDS.2515

7. adenylate kinase (dCTP) (ADK8)
   AMP + dCTP <=> ADP + dCDP  (cytosol)
   Genes: 1212545.3.peg.481

8. Nucleoside-Diphosphate Kinase (ATP:dCDP) (NDPK7), EC 2.7.4.6
   ATP + dCDP <=> ADP + dCTP  (cytosol)
   Genes: g.25560.CDS.2158

9. Adenylate Kinase (ADK1), EC 2.7.4.3
   AMP + ATP <=> 2 ADP  (cytosol)
   Genes: 1212545.3.peg.481

10. adenylate kinase (Inorganic triphosphate) (ADK2), EC 2.7.4.3
   AMP + triphosphate(5-) <=> ADP + Diphosphate  (cytosol)
   Genes: g.25560.CDS.950

11. Adentylate Kinase (GTP) (ADK3), EC 2.7.4.10, 2.7.4.4
   AMP + GTP <=> ADP + GDP  (cytosol)
   Genes: 1212545.3.peg.481

12. Adenylate Cyclase (ADNCYC), EC 4.6.1.1
   ATP => 3,5-cyclic AMP(1-) + Diphosphate  (cytosol)
   Genes: g.25560.CDS.1806 or g.25560.CDS.1806

13. Adenosine Kinase (ADNK1), EC 2.7.1.20, 2.7.1.74
   Adenosine + ATP => ADP + AMP + proton  (cytosol)
   Genes: g.25560.CDS.1275

14. ADPribose Diphosphatase (ADPRDP), EC 3.6.1.13
   ADPribose + Water => AMP + 2 proton + alpha-D-Ribose 5-phosphate  (cytosol)
   Genes: g.25560.CDS.2171

15. Adenylyl-Selenate Kinase (ADSELK), EC 2.7.1.25
   Adenylylselenate + ATP => 3-Phosphoadenylylselenate + ADP + proton  (cytosol)
   Genes: 1212545.3.peg.267

16. 3, 5-Bisphosphate Nucleotidase (BPNT), EC 3.1.3.7, 3.1.3.97
   Water + adenosine 3,5-bismonophosphate(4-) => AMP + hydrogenphosphate  (cytosol)
   Genes: unknown gene

17. ATPcytidine 5-Phosphotransferase (CYTDK1), EC 2.7.1.213, 2.7.1.48
   ATP + Cytidine => ADP + CMP + proton  (cytosol)
   Genes: g.25560.CDS.1109

18. cytidine kinase (GTP) (CYTDK2), EC 2.7.1.213, 2.7.1.48
   Cytidine + GTP => CMP + GDP + proton  (cytosol)
   Genes: g.25560.CDS.1109

19. Cytidylate Kinase (CMP) (CYTK1), EC 2.7.4.14, 2.7.4.25
   ATP + CMP <=> ADP + CDP  (cytosol)
   Genes: g.25560.CDS.2515

20. adenylate kinase (CTP) (ADK5)
   AMP + CTP <=> ADP + CDP  (cytosol)
   Genes: 1212545.3.peg.481

21. Nucleoside-Diphosphate Kinase (ATP:CDP) (NDPK3), EC 2.7.4.6
   ATP + CDP <=> ADP + CTP  (cytosol)
   Genes: g.25560.CDS.2158

22. Ribonucleoside-Diphosphate Reductase (CDP) (RNDR3), EC 1.17.4.1
   CDP + Reduced thioredoxin => dCDP + Water + Oxidized thioredoxin  (cytosol)
   Genes: g.25560.CDS.989 and g.25560.CDS.606 and g.25560.CDS.54

23. Deoxyadenosine Deaminase (DADA), EC 3.5.4.4
   2-deoxyadenosine + Water + proton => Deoxyinosine + Ammonium  (cytosol)
   Genes: g.25560.CDS.983

24. Deoxyadenosine Kinase (DADNK), EC 2.7.1.145, 2.7.1.74, 2.7.1.76
   ATP + 2-deoxyadenosine => ADP + dAMP(2-) + proton  (cytosol)
   Genes: (g.25560.CDS.190 or g.25560.CDS.270) and (g.25560.CDS.270 or g.25560.CDS.190)

25. ATP:AMP Phosphotransferase Ec:2.7.4.11 (r0345)
   ATP + dAMP(2-) <=> ADP + dADP  (cytosol)
   Genes: g.25560.CDS.950

26. adenylate kinase (dATP) (ADK7)
   AMP + dATP <=> ADP + dADP  (cytosol)
   Genes: 1212545.3.peg.481

27. guanylate kinase (GMPdATP) (GK2), EC 2.7.4.8
   dATP + GMP <=> dADP + GDP  (cytosol)
   Genes: g.25560.CDS.2460

28. Nucleoside-Diphosphate Kinase (ATP:dADP) (NDPK8), EC 2.7.4.6
   ATP + dADP <=> ADP + dATP  (cytosol)
   Genes: g.25560.CDS.2158

29. Deoxyuridine Kinase (ATP:Deoxyuridine) (DURIK1), EC 2.7.1.145, 2.7.1.21
   ATP + Deoxyuridine => ADP + dUMP + proton  (cytosol)
   Genes: g.25560.CDS.1606

30. Thymidylate Synthase (TMDS), EC 2.1.1.45
   dUMP + 5,10-Methylenetetrahydrofolate => 7,8-Dihydrofolate + dTMP  (cytosol)
   Genes: g.25560.CDS.2314

31. DTMP Kinase (DTMPK), EC 2.7.4.12, 2.7.4.13, 2.7.4.9
   ATP + dTMP => ADP + dTDP  (cytosol)
   Genes: g.25560.CDS.1765

32. adenylate kinase (dTTP) (ADK10)
   AMP + dTTP <=> ADP + dTDP  (cytosol)
   Genes: 1212545.3.peg.481

33. Nucleoside-Diphosphate Kinase (ATP:dTDP) (NDPK4), EC 2.7.4.6
   ATP + dTDP <=> ADP + dTTP  (cytosol)
   Genes: g.25560.CDS.2158

34. ATP:dUMP Phosphotransferase (URIDK3)
   ATP + dUMP <=> ADP + dUDP  (cytosol)
   Genes: g.25560.CDS.2219 or g.25560.CDS.2460

35. adenylate kinase (dUTP) (ADK11)
   AMP + dUTP <=> ADP + dUDP  (cytosol)
   Genes: 1212545.3.peg.481

36. Nucleoside-Diphosphate Kinase (ATP:dUDP) (NDPK6), EC 2.7.4.6
   ATP + dUDP <=> ADP + dUTP  (cytosol)
   Genes: g.25560.CDS.2158

37. Deoxyuridine Phosphorylase (DURIPP), EC 2.4.2.1, 2.4.2.2, 2.4.2.3
   Deoxyuridine + hydrogenphosphate <=> 2-Deoxy-D-ribose 1-phosphate + uracil  (cytosol)
   Genes: g.25560.CDS.1448 or (g.25560.CDS.1187 or g.25560.CDS.1611)

38. Guanosine ribohydrolase (GNNUC), EC 3.2.2.1, 3.2.2.8
   Guanosine + Water => Guanine + D-ribose  (cytosol)
   Genes: g.25560.CDS.259 or g.25560.CDS.1001 or g.25560.CDS.975

39. Inosine hydrolase (INSH), EC 3.2.2.1, 3.2.2.2, 3.2.2.8
   Water + Inosine => Hypoxanthine + D-ribose  (cytosol)
   Genes: g.25560.CDS.975 or g.25560.CDS.259 or g.25560.CDS.1001

40. Nucleoside-Diphosphate Kinase (ATP:GDP) (NDPK1), EC 2.7.4.6
   ATP + GDP <=> ADP + GTP  (cytosol)
   Genes: g.25560.CDS.2158

41. Nucleoside-Diphosphate Kinase (ATP:UDP) (NDPK2), EC 2.7.4.6
   ATP + UDP <=> ADP + UTP  (cytosol)
   Genes: 1212545.3.peg.2497

42. CTP Synthase (NH3) (CTPS1), EC 6.3.4.2
   ATP + Ammonium + UTP => ADP + CTP + 2 proton + hydrogenphosphate  (cytosol)
   Genes: g.25560.CDS.1134 or g.25560.CDS.333

43. UTPcytidine 5-phosphotransferase (CYTDK4)
   Cytidine + UTP => CMP + proton + UDP  (cytosol)
   Genes: g.25560.CDS.1109

44. Uridine triphosphate:AMP phosphotransferase (UTPATPT)
   AMP + UTP <=> ADP + UDP  (cytosol)
   Genes: 1212545.3.peg.481

45. Purine-Nucleoside Phosphorylase (Adenosine) (PUNP1), EC 2.4.2.1
   Adenosine + hydrogenphosphate <=> Adenine + alpha-D-Ribose 1-phosphate  (cytosol)
   Genes: g.25560.CDS.1448

46. Purine-Nucleoside Phosphorylase (Xanthosine) (PUNP7), EC 2.4.2.-, 2.4.2.1
   hydrogenphosphate + xanthosine <=> alpha-D-Ribose 1-phosphate + Xanthine  (cytosol)
   Genes: g.25560.CDS.1448

47. Ribonucleoside-Diphosphate Reductase (ADP) (RNDR1), EC 1.17.4.1
   ADP + Reduced thioredoxin => dADP + Water + Oxidized thioredoxin  (cytosol)
   Genes: g.25560.CDS.606 and g.25560.CDS.989 and g.25560.CDS.54

48. Ribonucleoside-Diphosphate Reductase (GDP) (RNDR2), EC 1.17.4.1
   GDP + Reduced thioredoxin => dGDP + Water + Oxidized thioredoxin  (cytosol)
   Genes: g.25560.CDS.54 and g.25560.CDS.606 and g.25560.CDS.989

49. adenylate kinase (dGTP) (ADK9)
   AMP + dGTP <=> ADP + dGDP  (cytosol)
   Genes: 1212545.3.peg.481

50. Deoxyguanylate Kinase (dGMP:ATP) (DGK1), EC 2.7.4.12, 2.7.4.13, 2.7.4.8
   ATP + dGMP <=> ADP + dGDP  (cytosol)
   Genes: g.25560.CDS.2460 or g.25560.CDS.2460

51. Nucleoside-Diphosphate Kinase (ATP:dGDP) (NDPK5), EC 2.7.4.6
   ATP + dGDP <=> ADP + dGTP  (cytosol)
   Genes: g.25560.CDS.2158

52. Ribonucleoside-Diphosphate Reductase (UDP) (RNDR4), EC 1.17.4.1
   Reduced thioredoxin + UDP => dUDP + Water + Oxidized thioredoxin  (cytosol)
   Genes: g.25560.CDS.989 and g.25560.CDS.606 and g.25560.CDS.54

53. Sulfate Adenylyltransferase (SADT), EC 2.7.7.4
   ATP + proton + sulfate => 5-adenylyl sulfate(2-) + Diphosphate  (cytosol)
   Genes: g.25560.CDS.240

54. Adenylyl-Sulfate Kinase (ADSK), EC 2.7.1.25
   5-adenylyl sulfate(2-) + ATP => ADP + proton + Phosphoadenosine phosphosulfate  (cytosol)
   Genes: 1212545.3.peg.267

55. Thymidine Kinase (ATP:Thymidine) (TMDK1), EC 2.7.1.145, 2.7.1.21
   ATP + Thymidine => ADP + dTMP + proton  (cytosol)
   Genes: g.25560.CDS.1606

56. UMP Kinase (UMPK), EC 2.7.4.14, 2.7.4.22, 2.7.4.4
   ATP + UMP <=> ADP + UDP  (cytosol)
   Genes: 1212545.3.peg.2273

57. ATP:Deoxyguanosine 5-Phosphotransferase (r0456)
   ATP + Deoxyguanosine => ADP + dGMP + proton  (cytosol)
   Genes: ((g.25560.CDS.190 or g.25560.CDS.270) and (g.25560.CDS.190 or g.25560.CDS.270)) or (g.25560.CDS.190 or g.25560.CDS.270)

58. Guanosine Aminohydrolase (r1384), EC 3.5.4.15
   Guanosine + Water + proton <=> Ammonium + xanthosine  (cytosol)
   Genes: g.25560.CDS.1363

59. Xanthosine hydrolase (XTSNH), EC 3.2.2.1
   Water + xanthosine => D-ribose + Xanthine  (cytosol)
   Genes: g.25560.CDS.259 or g.25560.CDS.1001 or g.25560.CDS.975

60. Adenylosuccinate Synthase (ADSS), EC 6.3.4.4
   L-aspartate(1-) + GTP + IMP => N6-(1,2-Dicarboxyethyl)-AMP + GDP + 2 proton + hydrogenphosphate  (cytosol)
   Genes: 1212545.3.peg.1883

61. ITPcytidine 5-phosphotransferase (CYTDK3)
   Cytidine + ITP(3-) => CMP + proton + IDP(3-)  (cytosol)
   Genes: g.25560.CDS.2515

62. Nucleoside-Diphosphate Kinase (ATP:IDP) (NDPK9), EC 2.7.4.6
   ATP + IDP(3-) <=> ADP + ITP(3-)  (cytosol)
   Genes: g.25560.CDS.2158

63. Guanylate Kinase (GMP:ATP) (GK1), EC 2.7.4.8
   ATP + GMP <=> ADP + GDP  (cytosol)
   Genes: g.25560.CDS.2460 or g.25560.CDS.2460

64. GMP Reductase (GMPR), EC 1.7.1.7
   GMP + 2 proton + Nicotinamide adenine dinucleotide phosphate - reduced => IMP + Nicotinamide adenine dinucleotide phosphate + Ammonium  (cytosol)
   Genes: g.25560.CDS.2336

65. IMP Dehydrogenase (IMPD), EC 1.1.1.205
   Water + IMP + Nicotinamide adenine dinucleotide => proton + Nicotinamide adenine dinucleotide - reduced + Xanthosine 5-phosphate  (cytosol)
   Genes: 1212545.3.peg.414

66. GMP Synthase (GMPS2), EC 6.3.5.2
   ATP + L-glutamine + Water + Xanthosine 5-phosphate => AMP + L-glutamate(1-) + GMP + 2 proton + Diphosphate  (cytosol)
   Genes: 1212545.3.peg.415